One subsystem of AGORA2 Escherichia coli P0302293 7, a genome-scale metabolic model of Escherichia coli P0302293 7, version 2.01: 25 reactions and 33 genes.

reaction | equation | compartment | EC | gene rule | PMID
aconitase (half-reaction A, Citrate hydro-lyase) | Citrate ⇌ cis-Aconitate + H2O | cytosol | 4.2.1.3 | ECP03022937_RS00570 or (ECP03022937_RS07635 and ECP03022937_RS07635) | -
aconitase (half-reaction B, Isocitrate hydro-lyase) | cis-Aconitate + H2O ⇌ Isocitrate | cytosol | 4.2.1.3 | ECP03022937_RS00570 or (ECP03022937_RS07635 and ECP03022937_RS07635) | -
isocitrate dehydrogenase NAD irreversible | Isocitrate + NAD+ → 2-Oxoglutarate + CO2 + NADH | cytosol | - | - | -
2-oxoglutarate dehydrogenase | 2-Oxoglutarate + H+ + Thiamine diphosphate → 3-Carboxy-1-hydroxypropyl-ThPP + CO2 | cytosol | 1.2.4.2 | 1125643.3.109_13.peg or 1125643.3.708_11.peg or 1125643.3.709_12.peg | -
3-Carboxy-1-hydroxypropyl-ThPP:lipoamide | 3-Carboxy-1-hydroxypropyl-ThPP + lipoamide ⇌ S-Succinyldihydrolipoamide + Thiamine diphosphate | cytosol | 1.2.4.2 | 1125643.3.109_13.peg or 1125643.3.708_11.peg or 1125643.3.709_12.peg | -
Isocitrate Dehydrogenase (NADP) | Isocitrate + NADP+ → 2-Oxoglutarate + CO2 + NADPH | cytosol | 1.1.1.42 | 1125643.3.1348_7.peg | -
Isocitrate lyase | Isocitrate → glyoxylate + Succinate | cytosol | 4.1.3.1 | 1125643.3.4370_41.peg | -
succinate dehydrogenase | FAD + Succinate → FADH2 + Fumarate | cytosol | - | - | -
fumarate reductase | Fumarate + Menaquinol 8 → Menaquinone 8 + Succinate | cytosol | 1.3.99.1 | 1125643.3.4523_26.peg or 1125643.3.4524_24.peg | -
Malate dehydrogenase (menaquinone 8 as acceptor) | L-malate + Menaquinone 8 → Menaquinol 8 + Oxaloacetate | cytosol | 1.1.5.4 | 1125643.3.2460_40.peg | -
Malate Dehydrogenase | L-malate + NAD+ ⇌ H+ + NADH + Oxaloacetate | cytosol | 1.1.1.299, 1.1.1.37 | 1125643.3.3586_38.peg or 1125643.3.837_38.peg | -
Oxaloacetate synthase, reversible | Citrate + CoA + H+ ⇌ Acetyl-CoA + H2O + Oxaloacetate | cytosol | 2.3.3.1, 2.3.3.3, 4.1.3.7 | 1125643.3.702.peg | -
phosphoenolpyruvate carboxykinase | ATP + Oxaloacetate → ADP + CO2 + Phosphoenolpyruvate | cytosol | 4.1.1.49 | - | -
succinate dehydrogenase (irreversible) (menaquinone8) | Menaquinone 8 + Succinate → Fumarate + Menaquinol 8 | cytosol | - | 1125643.3.704_29.peg or 1125643.3.705_33.peg | -
fumarate reductase | 2-Demethylmenaquinol 8 + Fumarate → 2-Demethylmenaquinone 8 + Succinate | cytosol | 1.3.99.1 | 1125643.3.4523_26.peg or 1125643.3.4524_24.peg | -
succinate dehydrogenase (irreversible) | Ubiquinone-8 + Succinate → Fumarate + Ubiquinol-8 | cytosol | 1.3.5.2 | 1125643.3.704_29.peg or 1125643.3.705_33.peg | -
fumarate reductase | Fumarate + Ubiquinol-8 → Ubiquinone-8 + Succinate | cytosol | 1.3.99.1 | - | -
succinyl-CoA synthetase (ADP-forming) | ATP + CoA + Succinate ⇌ ADP + phosphate + Succinyl-CoA | cytosol | 6.2.1.5 | 1125643.3.710_21.peg or 1125643.3.711_20.peg | -
succinyl-CoA:enzyme N6-(dihydrolipoyl)lysine S-succinyltransferase, irreversible | dihydrolipoamide + Succinyl-CoA → S-Succinyldihydrolipoamide + CoA | cytosol | - | 1125643.3.109_13.peg or 1125643.3.708_11.peg or 1125643.3.709_12.peg | -
Fumarase | Fumarate + H2O ⇌ L-malate | cytosol | 4.2.1.2 | 1125643.3.1754_36.peg or 1125643.3.1755_34.peg or 1125643.3.4491_34.peg or 1125643.3.4509_36.peg | -
(S)-Malate:FAD oxidoreductase, irreversible | FAD + L-malate → FADH2 + Oxaloacetate | cytosol | - | ECP03022937_RS12635 | -
Malate dehydrogenase (ubiquinone 8 as acceptor) | L-malate + Ubiquinone-8 → Oxaloacetate + Ubiquinol-8 | cytosol | 1.1.5.4 | 1125643.3.2460_40.peg | -
malic enzyme (NAD) | L-malate + NAD+ → CO2 + NADH + Pyruvate | cytosol | 1.1.1.38 | ECP03022937_RS08565 | -
Citrate Lyase | Citrate → Acetate + Oxaloacetate | cytosol | 4.1.3.6 | ECP03022937_RS03050 or ECP03022937_RS03045 or ECP03022937_RS03055 | -
succinate dehyrdogenase | FADH2 + Ubiquinone-8 ⇌ FAD + Ubiquinol-8 | cytosol | 1.3.99.1 | ((ECP03022937_RS03625 or ECP03022937_RS23405 or ECP03022937_RS23145) and (ECP03022937_RS03630 or ECP03022937_RS23140)) or ECP03022937_RS03615 or ECP03022937_RS03620 | -

Subsystem: Citric acid cycle